AGORA2 Actinobacillus pleuropneumoniae serovar 12 str 1096: Lipopolysaccharide biosynthesis
Organism: Actinobacillus pleuropneumoniae serovar 12 str 1096
30 reactions and 26 genes.

- D-Arabinose 5-phosphate + H2O + Phosphoenolpyruvate ⇌ 3-Deoxy-D-manno-octulosonate 8-phosphate + phosphate in the cytosol. 3-deoxy-D-manno-octulosonic-acid 8-phosphate synthease, reversible (EC 2.5.1.55), encoded by APPSER12_RS00110. MetaNetX MNXR3176.
- H2O + 3-Deoxy-D-manno-octulosonate 8-phosphate → 3-Deoxy-D-manno-2-octulosonate + phosphate in the cytosol. 3-deoxy-manno-octulosonate-8-phosphatase (EC 3.1.3.45), encoded by WP_005600003.1 or APPSER12_RS00380. MetaNetX MNXR3175.
- CTP + 3-Deoxy-D-manno-2-octulosonate → CMP-3-deoxy-D-manno-octulosonate + Diphosphate in the cytosol. 3-deoxy-manno-octulosonate cytidylyltransferase (EC 2.7.7.38), encoded by (WP_011848307.1 or APPSER12_RS00560) or (APPSER12_RS02235 or DRF63_RS02210). MetaNetX MNXR69298.
- CMP-3-deoxy-D-manno-octulosonate + KDO-lipid IV(A) ⇌ CMP + H+ + KDO(2)-lipid IV(A) in the cytosol. 3-deoxy-D-manno-octulosonic acid transferase (EC 2.4.99.13), no gene assigned. MetaNetX MNXR3620.
- Dodecanoyl-ACP (n-C12:0ACP) + KDO(2)-lipid IV(A) → acyl carrier protein + KDO(2)-lipid IV(A) with laurate in the cytosol. Endotoxin Synthesis (lauroyl transferase) (EC 2.3.1.-), encoded by WP_005615200.1 or APPSER12_RS01005 or APPSER12_RS04655. MetaNetX MNXR37169.
- KDO(2)-lipid IV(A) with laurate + Myristoyl-ACP (n-C14:0ACP) → acyl carrier protein + KDO(2)-lipid (A) in the cytosol. Endotoxin Synthesis (myristoyl transferase) (EC 2.3.1.-), no gene assigned. MetaNetX MNXR26675.
- ADP-L-glycero-D-manno-heptose + KDO(2)-lipid (A) → ADP + H+ + heptosyl-kdo2-lipidA in the cytosol. heptosyltransferase I (LPS core synthesis) (EC 2.4.1.-), encoded by APPSER12_RS10340. MetaNetX MNXR2941.
- ADP-L-glycero-D-manno-heptose + heptosyl-kdo2-lipidA → ADP + H+ + heptosyl-heptosyl-kdo2-lipidA in the cytosol. heptosyltransferase II (LPS core synthesis) (EC 2.4.1.-), encoded by APPSER12_RS10335 or APPSER12_RS01075 or APPSER12_RS02275. MetaNetX MNXR2942.
- ATP + heptosyl-heptosyl-kdo2-lipidA → ADP + H+ + phospho-heptosyl-heptosyl-kdo2-lipidA in the cytosol. LPS heptose kinase I (LPS core synthesis) (EC 2.7.1.166), no gene assigned. MetaNetX MNXR69227.
- ADP-L-glycero-D-manno-heptose + phospho-heptosyl-heptosyl-kdo2-lipidA → ADP + H+ + heptosyl-phospho-heptosyl-heptosyl-kdo2-lipidA in the cytosol. heptosyltransferase III (LPS core synthesis) (EC 2.4.1.-), no gene assigned. MetaNetX MNXR83108.
- ATP + heptosyl-phospho-heptosyl-heptosyl-kdo2-lipidA → ADP + H+ + phospho-heptosyl-phospho-heptosyl-heptosyl-kdo2-lipidA in the cytosol. LPS heptose kinase II (LPS core synthesis) (EC 2.7.1.167), no gene assigned. MetaNetX MNXR69228.
- CMP-3-deoxy-D-manno-octulosonate + phospho-heptosyl-phospho-heptosyl-heptosyl-kdo2-lipidA → CMP + H+ + kdo-phospho-heptosyl-phospho-heptosyl-heptosyl-kdo2-lipidA in the cytosol. 3-deoxy-D-manno-octulosonic acid transferase III (LPS core biosynthesis) (EC 2.4.99.12), no gene assigned. MetaNetX MNXR69478.
- dTDP-L-rhamnose + kdo-phospho-heptosyl-phospho-heptosyl-heptosyl-kdo2-lipidA → dTDP + H+ + inner core oligosaccharide lipid A (E coli) in the cytosol. rhamnosyltransferase I (LPS core biosynthesis) (EC 2.4.1.-), no gene assigned. MetaNetX MNXR94267.
- inner core oligosaccharide lipid A (E coli) + UDPglucose → glucosyl-inner core oligosaccharide lipid A + H+ + UDP in the cytosol. glucosyltransferase I (LPS core synthesis) (EC 2.4.1.-), no gene assigned. MetaNetX MNXR94192.
- glucosyl-inner core oligosaccharide lipid A + UDPglucose → galactosyl-glucosyl-inner core oligosaccharide lipid A + H+ + UDP in the cytosol. galactosyltransferase I (LPS core synthesis) (EC 2.4.1.-), no gene assigned. MetaNetX MNXR69104.
- galactosyl-glucosyl-inner core oligosaccharide lipid A + UDPglucose → glucosyl-galactosyl-glucosyl-inner core oligosaccharide lipid A + H+ + UDP in the cytosol. glucosyltransferase II (LPS core synthesis) (EC 2.4.1.-), no gene assigned. MetaNetX MNXR69158.
- glucosyl-galactosyl-glucosyl-inner core oligosaccharide lipid A + UDPglucose → glucosyl-glucosyl-galactosyl-glucosyl-inner core oligosaccharide lipid A + H+ + UDP in the cytosol. glucosyltransferase III (LPS core synthesis) (EC 2.4.1.-), no gene assigned. MetaNetX MNXR69159.
- ADP-L-glycero-D-manno-heptose + glucosyl-glucosyl-galactosyl-glucosyl-inner core oligosaccharide lipid A → ADP + core oligosaccharide lipid A + H+ in the cytosol. heptosyltransferase IV (LPS core synthesis) (EC 2.4.1.56), no gene assigned. MetaNetX MNXR83109.
- CMP-3-deoxy-D-manno-octulosonate + 2,3,23-Tetrakis(beta-hydroxymyristoyl)-D-glucosaminyl-1,6-beta-D-glucosamine 1,4-bisphosphate → CMP + H+ + KDO-lipid IV(A) in the cytosol. 3-deoxy-D-manno-octulosonic acid transferase (EC 2.4.99.12), no gene assigned. MetaNetX MNXR3619.
- Sedoheptulose 7-phosphate ⇌ D-Glycero-D-manno-heptose 7-phosphate in the cytosol. sedoheptulose 7-phosphate isomerase (reversible) (EC 5.3.1.-), no gene assigned. MetaNetX MNXR19002.
- ATP + D-Glycero-D-manno-heptose 7-phosphate → ADP + D-Glycero-D-manno-heptose 1,7-bisphosphate + H+ in the cytosol. D-glycero-D-manno-heptose 7-phosphate kinase (EC 2.7.1.167, 2.7.7.70), no gene assigned. MetaNetX MNXR58824.
- D-Glycero-D-manno-heptose 1,7-bisphosphate + H2O → D-Glycero-D-manno-heptose 1-phosphate + phosphate in the cytosol. D-glycero-D-manno-heptose 1,7-bisphosphate phosphatase (EC 3.1.3.82, 3.1.3.83), encoded by APPSER12_RS04375. MetaNetX MNXR2786.
- ATP + D-Glycero-D-manno-heptose 1-phosphate + H+ → ADP-D-glycero-D-manno-heptose + Diphosphate in the cytosol. D-glycero-D-manno-hepose 1-phosphate adenyltransferase (EC 2.7.1.167, 2.7.7.70), no gene assigned. MetaNetX MNXR74523.
- ADP-D-glycero-D-manno-heptose → ADP-L-glycero-D-manno-heptose in the cytosol. ADP-D-glycero-D-manno-heptose epimerase (EC 5.1.3.20), encoded by APPSER12_RS08705. MetaNetX MNXR74422.
- dTDP-4-dehydro-6-deoxy-L-mannose(2-) + H+ + NADPH ⇌ dTDP-L-rhamnose + NADP+ in the cytosol. dTDP-4-dehydrorhamnose reductase, reversible (EC 1.1.1.133), no gene assigned. MetaNetX MNXR69950.
- H2O + UDP-3-O-(3-hydroxytetradecanoyl)-N-acetylglucosamine → Acetate + UDP-3-O-(3-hydroxytetradecanoyl)-D-glucosamine in the cytosol. UDP-3-O-acetylglucosamine deacetylase (EC 3.5.1.108), encoded by WP_005603044.1 or APPSER12_RS00250. MetaNetX MNXR56025.
- (R)-3-Hydroxytetradecanoyl-[acyl-carrier protein] + UDP-3-O-(3-hydroxytetradecanoyl)-D-glucosamine → acyl carrier protein + H+ + UDP-2,3-bis(3-hydroxytetradecanoyl)glucosamine in the cytosol. UDP-3-O-(3-hydroxymyristoyl)glucosamine acyltransferase (EC 2.3.1.191), encoded by APPSER12_RS02215. MetaNetX MNXR38093.
- 2,3-Bis(3-hydroxytetradecanoyl)-beta-D-glucosaminyl 1-phosphate + UDP-2,3-bis(3-hydroxytetradecanoyl)glucosamine → H+ + Lipid A Disaccharide + UDP in the cytosol. Lipid A disaccaride synthase (EC 2.4.1.182), encoded by APPSER12_RS00165 or WP_043990848.1. MetaNetX MNXR55674.
- ATP + Lipid A Disaccharide → ADP + H+ + 2,3,23-Tetrakis(beta-hydroxymyristoyl)-D-glucosaminyl-1,6-beta-D-glucosamine 1,4-bisphosphate in the cytosol. Tetraacyldisaccharide 4kinase (EC 2.7.1.130), encoded by DRF63_RS06955 or APPSER12_RS06500 or WP_005608502.1. MetaNetX MNXR5010.
- H2O + UDP-2,3-bis(3-hydroxytetradecanoyl)glucosamine → 2 H+ + 2,3-Bis(3-hydroxytetradecanoyl)-beta-D-glucosaminyl 1-phosphate + UMP in the cytosol. UDP-sugar hydrolase (EC 3.6.1.45), encoded by APPSER12_RS09200 or WP_005616181.1. MetaNetX MNXR5314.